One subsystem of Clostridium_thermocellum_ATCC_27405_SEED_model (yw595/SEED), a genome-scale metabolic model of Acetivibrio thermocellus ATCC 27405: 9 reactions and 9 genes.
The model file names no subsystems; reactions are grouped by the subsystem or pathway that their identifiers have in BiGG, VMH, KEGG or MetaCyc, so a group may be only a fragment of its pathway.

1. LL-2,6-diaminoheptanedioate:2-oxoglutarate aminotransferase, EC 2.6.1.83
   2-Oxoglutarate + LL-2,6-Diaminopimelate <=> H2O + L-Glutamate + H+ + tetrahydrodipicolinate  (cytosol)
   Genes: peg.2839

2. Acetyl-L,L-diaminopimelate aminotransferase, EC 2.6.1.-
   2-Oxoglutarate + N-acetyl-LL-2,6-diaminopimelate <=> L-Glutamate + L-2-Acetamido-6-oxopimelate  (cytosol)
   Genes: peg.3274

3. 2,3,4,5-Tetrahydrodipicolinate:NADP+ oxidoreductase, EC 1.3.1.26
   NADP + tetrahydrodipicolinate <=> NADPH + H+ + Dihydrodipicolinate  (cytosol)
   Genes: (peg.447) or (peg.71)

4. rxn03012, EC 3.5.99.-
   L-2-Amino-6-oxopimelate <=> H2O + H+ + tetrahydrodipicolinate  (cytosol)
   Genes: none (spontaneous)

5. LL-2,6-Diaminoheptanedioate 2-epimerase, EC 5.1.1.7
   LL-2,6-Diaminopimelate <=> meso-2,6-Diaminopimelate  (cytosol)
   Genes: peg.2838

6. UDP-N-acetylmuramoyl-L-alanyl-D-glutamate:meso-2,6-, EC 6.3.2.13
   ATP + meso-2,6-Diaminopimelate + UDP-N-acetylmuramoyl-L-alanyl-D-glutamate <=> ADP + Phosphate + H+ + UDP-N-acetylmuramoyl-L-alanyl-D-gamma-glutamyl-meso-2-6-diaminopimelate  (cytosol)
   Genes: peg.3429

7. UDP-N-acetylmuramoyl-L-alanyl-D-glutamyl-meso-2,6-, EC 6.3.2.15
   ATP + Ala-Ala + UDP-N-acetylmuramoyl-L-alanyl-D-gamma-glutamyl-meso-2-6-diaminopimelate <=> ADP + Phosphate + H+ + UDP-N-acetylmuramoyl-L-alanyl-D-glutamyl-6-carboxy-L-lysyl-D-alanyl- D-alanine  (cytosol)
   Genes: peg.3430

8. meso-2,6-Diaminoheptanedioate carboxy-lyase, EC 4.1.1.20
   H+ + meso-2,6-Diaminopimelate <=> CO2 + L-Lysine  (cytosol)
   Genes: peg.2072

9. meso-2,6-diaminoheptanedioate:NADP+ oxidoreductase (deaminating), EC 1.4.1.16
   H2O + NADP + meso-2,6-Diaminopimelate <=> NADPH + NH3 + H+ + L-2-Amino-6-oxopimelate  (cytosol)
   Genes: peg.1912

Genes: peg.3429, peg.3430, peg.2839, peg.447, peg.71, peg.2072, peg.3274, peg.1912, peg.2838

Subsystem: Lysine biosynthesis